Andres (Talon-Jost/SynCom): drosopterin and aurodrosopterin biosynthesis
Organism: an organism or community that the file does not name
7 reactions and 4 genes.

- H2O + GTP -> 2 H+ + Formate + 7,8-Dihydroneopterin 3'-triphosphate in the cytosol. GTP 7,8-8,9-dihydrolase (EC 3.5.4.16), encoded by gnl_DSMZ_unitig_0_quiver_consensus_1095320_1094775 or gnl_DSMZ_unitig_0_quiver_consensus_5024463_5024999. KEGG R00424; MetaNetX MNXR100453.
- H2O + Formamidopyrimidine nucleoside triphosphate <-> H+ + Formate + 2,5-Diaminopyrimidine nucleoside triphosphate in the cytosol. formamidopyrimidine nucleoside triphosphate amidohydrolase (EC 3.5.4.16), encoded by gnl_DSMZ_unitig_0_quiver_consensus_1095320_1094775 or gnl_DSMZ_unitig_0_quiver_consensus_5024463_5024999. MetaNetX MNXR105382.
- 2,5-Diaminopyrimidine nucleoside triphosphate <-> 2,5-Diamino-6-(5'-triphosphoryl-3',4'-trihydroxy-2'-oxopentyl)- amino-4-oxopyrimidine in the cytosol. 2,5-Diaminopyrimidine nucleoside triphosphate mutase (EC 3.5.4.16), encoded by gnl_DSMZ_unitig_0_quiver_consensus_1095320_1094775 or gnl_DSMZ_unitig_0_quiver_consensus_5024463_5024999. KEGG R05048; MetaNetX MNXR105383.
- 2,5-Diamino-6-(5'-triphosphoryl-3',4'-trihydroxy-2'-oxopentyl)- amino-4-oxopyrimidine -> H2O + 7,8-Dihydroneopterin 3'-triphosphate in the cytosol. 2-Amino-4-hydroxy-6-(erythro-1,2,3-trihydroxypropyl) dihydropteridine triphosphate hydrolase (EC 3.5.4.16), encoded by gnl_DSMZ_unitig_0_quiver_consensus_1095320_1094775 or gnl_DSMZ_unitig_0_quiver_consensus_5024463_5024999. KEGG R04639; MetaNetX MNXR105370.
- 7,8-Dihydroneopterin 3'-triphosphate <-> Triphosphate + 6-Pyruvoyltetrahydropterin in the cytosol. 2-amino-4-hydroxy-6-(erythro-1,2,3-trihydroxypropyl) dihydropteridine triphosphate lyase (EC 4.2.3.12, 4.6.1.10), encoded by gnl_DSMZ_unitig_0_quiver_consensus_4642789_4643145. MetaNetX MNXR103331.
- H2O + GTP -> H+ + Formamidopyrimidine nucleoside triphosphate in the cytosol. GTP 8,9-hydrolase (EC 3.5.4.16), encoded by gnl_DSMZ_unitig_0_quiver_consensus_1095320_1094775 or gnl_DSMZ_unitig_0_quiver_consensus_5024463_5024999. MetaNetX MNXR105308.
- H2O + H+ + Guanine -> NH3 + XAN in the cytosol. Guanine aminohydrolase (EC 3.5.4.3), encoded by gnl_DSMZ_unitig_0_quiver_consensus_2059684_2058377. KEGG R01676; MetaNetX MNXR100464.

Genes: gnl_DSMZ_unitig_0_quiver_consensus_1095320_1094775, gnl_DSMZ_unitig_0_quiver_consensus_5024463_5024999, gnl_DSMZ_unitig_0_quiver_consensus_2059684_2058377, gnl_DSMZ_unitig_0_quiver_consensus_4642789_4643145